Valine, leucine and isoleucine degradation in an organism or community that the file does not name
Subsystem of allOutput (diCenzo-GC/S_meliloti_pSymA_swapping), a genome-scale metabolic model of an organism or community that the file does not name. It holds 24 reactions and 27 genes.
The model file names no subsystems; reactions are grouped by the subsystem or pathway that their identifiers have in BiGG, VMH, KEGG or MetaCyc, so a group may be only a fragment of its pathway.

reaction | equation | compartment | EC | gene rule | PMID
rxn02949_c0: (S)-3-Hydroxyisobutyryl-CoA hydro-lyase | H2O + Methacrylyl-CoA ⇌ (S)-3-Hydroxyisobutyryl-CoA | cytosol | 4.2.1.17 | Annotated_BL225C.CDS.10608 or (Annotated_BL225C.CDS.9206 or Annotated_BL225C.CDS.7633 or Annotated_BL225C.CDS.10955 or Annotated_BL225C.CDS.9238) | -
rxn03433_c0: (S)-3-Hydroxyisobutyryl-CoA hydrolase | H2O + (S)-3-Hydroxyisobutyryl-CoA → H+ + CoA + 3-Hydroxyisobutyrate | cytosol | 3.1.2.4 | Annotated_BL225C.CDS.13490 | -
rxn02933_c0: (2S,3S)-3-hydroxy-2-methylbutanoyl-CoA:NAD+ oxidoreductase | NAD + 2-methyl-3-hydroxy-butyryl-CoA ⇌ H+ + NADH + 2-Methylacetoacetyl-CoA | cytosol | 1.1.1.178, 1.1.1.35 | (Annotated_BL225C.CDS.9206 or Annotated_BL225C.CDS.7300) and Annotated_BL225C.CDS.7300 | -
rxn00676_c0: Propanoyl-CoA:acetyl-CoA C-acyltransferase | Acetyl-CoA + Propionyl-CoA ⇌ CoA + 2-Methylacetoacetyl-CoA | cytosol | 2.3.1.16, 2.3.1.9 | Annotated_BL225C.CDS.11809 or Annotated_BL225C.CDS.7301 or Annotated_BL225C.CDS.7643 | -
rxn00806_c0: L-Leucine:2-oxoglutarate aminotransferase | 2-Oxoglutarate + L-Leucine ⇌ L-Glutamate + 4MOP | cytosol | 2.6.1.42, 2.6.1.6, 2.6.1.67 | Annotated_BL225C.CDS.10462 or Annotated_BL225C.CDS.636 | -
rxn01575_c0: L-Isoleucine:2-oxoglutarate aminotransferase | 2-Oxoglutarate + L-Isoleucine ⇌ L-Glutamate + 3MOP | cytosol | 2.6.1.42 | Annotated_BL225C.CDS.10462 or Annotated_BL225C.CDS.636 | -
rxn00903_c0: L-Valine:2-oxoglutarate aminotransferase | L-Valine + 2-Oxoglutarate ⇌ 3-Methyl-2-oxobutanoate + L-Glutamate | cytosol | 2.6.1.42, 2.6.1.6 | Annotated_BL225C.CDS.10462 or Annotated_BL225C.CDS.636 | -
rxn07430_c0: rxn07430 | H+ + 3-Methyl-2-oxobutanoate + TPP → CO2 + 2-Methyl-1-hydroxypropyl-TPP | cytosol | 1.2.4.4 | (Annotated_BL225C.CDS.13353 or Annotated_BL225C.CDS.9895) and (Annotated_BL225C.CDS.9896 or Annotated_BL225C.CDS.13353) | -
rxn07431_c0: rxn07431 | 2-Methyl-1-hydroxypropyl-TPP + Lipoamide ⇌ TPP + S-(2-Methylpropionyl)-dihydrolipoamide | cytosol | 1.2.4.4 | (Annotated_BL225C.CDS.13353 or Annotated_BL225C.CDS.9895) and (Annotated_BL225C.CDS.9896 or Annotated_BL225C.CDS.13353) | -
rxn07435_c0: rxn07435 | Lipoamide + 2-Methyl-1-hydroxybutyl-TPP ⇌ TPP + S-(2-Methylbutanoyl)-dihydrolipoamide-E | cytosol | 1.2.4.4 | (Annotated_BL225C.CDS.13353 or Annotated_BL225C.CDS.9895) and (Annotated_BL225C.CDS.9896 or Annotated_BL225C.CDS.13353) | -
rxn07434_c0: rxn07434 | H+ + TPP + 3MOP → CO2 + 2-Methyl-1-hydroxybutyl-TPP | cytosol | 1.2.4.4 | (Annotated_BL225C.CDS.13353 or Annotated_BL225C.CDS.9895) and (Annotated_BL225C.CDS.9896 or Annotated_BL225C.CDS.13353) | -
rxn07432_c0: rxn07432 | H+ + 4MOP + TPP → CO2 + 3-Methyl-1-hydroxybutyl-TPP | cytosol | 1.2.4.4 | (Annotated_BL225C.CDS.13353 or Annotated_BL225C.CDS.9895) and (Annotated_BL225C.CDS.9896 or Annotated_BL225C.CDS.13353) | -
rxn07433_c0: rxn07433 | Lipoamide + 3-Methyl-1-hydroxybutyl-TPP ⇌ TPP + S-(3-Methylbutanoyl)-dihydrolipoamide-E | cytosol | 1.2.4.4 | (Annotated_BL225C.CDS.13353 or Annotated_BL225C.CDS.9895) and (Annotated_BL225C.CDS.9896 or Annotated_BL225C.CDS.13353) | -
rxn06586_c0: 3-methylbutanoyl-CoA:enzyme N6-(dihydrolipoyl)lysine | Isovaleryl-CoA + Dihydrolipoamide ⇌ CoA + S-(3-Methylbutanoyl)-dihydrolipoamide-E | cytosol | 2.3.1.168 | Annotated_BL225C.CDS.9897 or Annotated_BL225C.CDS.13354 | -
rxn06335_c0: (S)-2-methylbutanoyl-CoA:enzyme N6-(dihydrolipoyl)lysine | Dihydrolipoamide + 2-Methylbutyryl-CoA ⇌ CoA + S-(2-Methylbutanoyl)-dihydrolipoamide-E | cytosol | 2.3.1.168 | Annotated_BL225C.CDS.9897 or Annotated_BL225C.CDS.13354 | -
rxn01925_c0: 2-methylpropanoyl-CoA:enzyme N6-(dihydrolipoyl)lysine | Isobutyryl-CoA + Dihydrolipoamide ⇌ CoA + S-(2-Methylpropionyl)-dihydrolipoamide | cytosol | 2.3.1.168 | Annotated_BL225C.CDS.9897 or Annotated_BL225C.CDS.13354 | -
rxn02866_c0: 3-Methylbutanoyl-CoA:(acceptor) 2,3-oxidoreductase | Dimethylacryloyl-CoA + FADH2 → Isovaleryl-CoA + FAD | cytosol | 1.3.8.4, 1.3.99.10, 1.3.99.3 | Annotated_BL225C.CDS.12688 | -
rxn01355_c0: Propanoyl-CoA:carbon-dioxide ligase (ADP-forming) | ATP + H2CO3 + Propionyl-CoA → H+ + ADP + Phosphate + D-methylmalonyl-CoA | cytosol | 6.4.1.3 | Annotated_BL225C.CDS.13487 or Annotated_BL225C.CDS.13486 | -
rxn01996_c0: 2 Methyl 3 oxopropanoyl CoA 2 epimerase | L-methylmalonyl-CoA ⇌ D-methylmalonyl-CoA | cytosol | 5.1.99.1 | Annotated_BL225C.CDS.8048 | -
rxn01504_c0: (S)-3-Hydroxy-3-methylglutaryl-CoA hydro-lyase | HMG-CoA ⇌ H2O + 3-Methylglutaconyl-CoA | cytosol | 4.2.1.18 | Annotated_BL225C.CDS.12683 | -
rxn02889_c0: 3-Methylcrotonoyl-CoA:carbon-dioxide ligase (ADP-forming) | ATP + H2CO3 + Dimethylacryloyl-CoA ⇌ H+ + ADP + Phosphate + 3-Methylglutaconyl-CoA | cytosol | 6.4.1.4 | Annotated_BL225C.CDS.12685 or (Annotated_BL225C.CDS.12687 and unknown gene) | -
rxn00602_c0: 2 Methyl 3 oxopropanoyl CoA CoA carbonylmutase | L-methylmalonyl-CoA ⇌ Succinyl-CoA | cytosol | 5.4.99.2 | Annotated_BL225C.CDS.13485 | -
rxn02925_c0: L-Alanine:3-oxopropanoate aminotransferase | L-Alanine + 3-Oxo-2-methylpropanoate ⇌ Pyruvate + L-3-Amino-isobutyrate | cytosol | 2.6.1.18 | Annotated_BL225C.CDS.9362 or Annotated_BL225C.CDS.10195 | -
rxn02934_c0: (2S,3S)-3-Hydroxy-2-methylbutanoyl-CoA hydro-liase | 2-methyl-3-hydroxy-butyryl-CoA ⇌ H2O + Tiglyl-CoA | cytosol | 4.2.1.17 | (Annotated_BL225C.CDS.9206 or Annotated_BL225C.CDS.7633 or Annotated_BL225C.CDS.10955 or Annotated_BL225C.CDS.9238) or Annotated_BL225C.CDS.7300 | -

Genes: Annotated_BL225C.CDS.10608, Annotated_BL225C.CDS.9206, Annotated_BL225C.CDS.7633, Annotated_BL225C.CDS.10955, Annotated_BL225C.CDS.9238, Annotated_BL225C.CDS.7300, Annotated_BL225C.CDS.10462, Annotated_BL225C.CDS.636, Annotated_BL225C.CDS.12688, Annotated_BL225C.CDS.13353, Annotated_BL225C.CDS.9895, Annotated_BL225C.CDS.9896, Annotated_BL225C.CDS.9897, Annotated_BL225C.CDS.13354, Annotated_BL225C.CDS.13487, Annotated_BL225C.CDS.13486, Annotated_BL225C.CDS.12683, Annotated_BL225C.CDS.11809, Annotated_BL225C.CDS.7301, Annotated_BL225C.CDS.7643, Annotated_BL225C.CDS.13490, Annotated_BL225C.CDS.13485, Annotated_BL225C.CDS.12685, Annotated_BL225C.CDS.12687, Annotated_BL225C.CDS.9362, Annotated_BL225C.CDS.10195, Annotated_BL225C.CDS.8048